Methionine Metabolism in Escherichia coli (genome 562.61704)
Subsystem of BiGGr 562_61704, a genome-scale metabolic model of Escherichia coli (genome 562.61704). It holds 14 reactions and 10 genes.
The model file names no subsystems; reactions are grouped by the subsystem or pathway that their identifiers have in BiGG, VMH, KEGG or MetaCyc, so a group may be only a fragment of its pathway.

1. homoserine O-succinyltransferase (HSST), EC 2.3.1.46
   L-homoserine + succinyl-CoA(5-) -> coenzyme A(4-) + O-succinyl-L-homoserinate(1-)  (cytosol)
   Genes: DLCMBDNF_04578

2. L-amino acid N-acyltransferase (METNA)
   acetyl-CoA(4-) + L-methionine <-> N-acetyl-L-methionine(1-) + coenzyme A(4-) + hydron  (cytosol)
   Genes: DLCMBDNF_02617

3. O-succinylhomoserine lyase (L-cysteine) (SHSL1), EC 2.5.1.48
   L-cysteine zwitterion + O-succinyl-L-homoserinate(1-) -> L-cystathionine + hydron + succinate(2-)  (cytosol)
   Genes: DLCMBDNF_04653

4. cystathionine b-lyase (CYSTL), EC 4.4.1.8
   L-cystathionine + H2O -> L-homocysteine zwitterion + ammonium + pyruvate  (cytosol)
   Genes: DLCMBDNF_00748 or DLCMBDNF_02409

5. homocysteine S-methyltransferase (HCYSMT), EC 2.1.1, 2.1.1.10
   (S)-S-adenosyl-L-methionine + L-homocysteine zwitterion -> S-adenosyl-L-homocysteine zwitterion + hydron + L-methionine  (cytosol)
   Genes: GAP

6. S-adenosylhomocysteine nucleosidase (AHCYSNS), EC 3.2.2.9
   S-adenosyl-L-homocysteine zwitterion + H2O -> adenine + S-(5-deoxy-D-ribos-5-yl)-L-homocysteine  (cytosol)
   Genes: DLCMBDNF_03912

7. S-ribosylhomocysteine cleavage enzyme (RHCCE), EC 4.4.1.21
   S-(5-deoxy-D-ribos-5-yl)-L-homocysteine -> (S)-4,5-dihydroxypentane-2,3-dione + L-homocysteine zwitterion  (cytosol)
   Genes: DLCMBDNF_01165

8. autoinducer-2 kinase (AI2K)
   ATP(4-) + (S)-4,5-dihydroxypentane-2,3-dione -> ADP(3-) + (2S)-2-hydroxy-3,4-diketopentyl phosphate(2-) + hydron  (cytosol)
   Genes: DLCMBDNF_02548

9. 4,5-dihydroxy-2,3-pentanedione cyclization (spontaneous) (DHPTDCs2)
   (S)-4,5-dihydroxypentane-2,3-dione -> (2R,4S)-2-methyl-2,4-dihydroxydihydrofuran-3-one  (cytosol)
   Genes: none (spontaneous)

10. (2R,4S)-2-methyl-2,3,3,4-tetrahydroxytetrahydrofuran synthesis (spontaneous) (MTHTHFSs)
   H2O + (2R,4S)-2-methyl-2,4-dihydroxydihydrofuran-3-one -> (2R,4S)-2-methyltetrahydrofuran-2,3,3,4-tetrol  (cytosol)
   Genes: none (spontaneous)

11. Homocysteine Methyltransferase (HCYSMT2), EC 2.1.1.10
   L-homocysteine zwitterion + S-methyl-L-methionine -> hydron + 2 L-methionine  (cytosol)
   Genes: GAP

12. methionine adenosyltransferase (METAT), EC 2.5.1.6
   ATP(4-) + H2O + L-methionine -> (S)-S-adenosyl-L-methionine + phosphate + diphosphate(3-)  (cytosol)
   Genes: DLCMBDNF_00888

13. methionine oxidation (spontaneous) (METOX1s)
   hydrogen peroxide + L-methionine -> H2O + L-methionine (S)-S-oxide  (cytosol)
   Genes: none (spontaneous)

14. methionine oxidation 2 (spontaneous) (METOX2s)
   hydrogen peroxide + L-methionine -> H2O + L-methionine (R)-S-oxide  (cytosol)
   Genes: none (spontaneous)